KBase model GCF_000192745.1: One carbon pool by folate
Organism: Polymorphum gilvum SL003B-26A1
8 reactions and 8 genes.
The model file names no subsystems; reactions are grouped by the subsystem or pathway that their identifiers have in BiGG, VMH, KEGG or MetaCyc, so a group may be only a fragment of its pathway.

reaction | equation | compartment | EC | gene rule | PMID
rxn00910_c0: 5-methyltetrahydrofolate:NADP+ oxidoreductase | NADP + 5-Methyltetrahydrofolate <-> NADPH + H+ + 5-10-Methylenetetrahydrofolate | cytosol | 1.5.1.20 | SL003B_RS13990 and SL003B_RS06615 and SL003B_RS13465 | -
rxn00907_c0: 5,10-methylenetetrahydrofolate:NADP+ oxidoreductase | NADP + 5-10-Methylenetetrahydrofolate <-> NADPH + 5-10-Methenyltetrahydrofolate | cytosol | 1.5.1.5 | SL003B_RS14080 | -
rxn01211_c0: 5,10-Methenyltetrahydrofolate 5-hydrolase(decyclizing) | H2O + 5-10-Methenyltetrahydrofolate <-> H+ + 10-Formyltetrahydrofolate | cytosol | 3.5.4.9 | SL003B_RS13970 or SL003B_RS14080 | -
rxn00690_c0: Formate:tetrahydrofolate ligase (ADP-forming) | ATP + Formate + Tetrahydrofolate <-> ADP + Phosphate + 10-Formyltetrahydrofolate | cytosol | 6.3.4.3 | SL003B_RS13970 | -
rxn04954_c0: 5-methyltetrahydrofolate:NAD+ oxidoreductase | NAD + 5-Methyltetrahydrofolate <-> NADH + H+ + 5-10-Methylenetetrahydrofolate | cytosol | 1.5.1.20 | SL003B_RS13990 and SL003B_RS13465 and SL003B_RS06615 | -
rxn01653_c0: 5-Formyltetrahydrofolate cyclo-ligase (ADP-forming) | ATP + 5-Formyltetrahydrofolate -> ADP + Phosphate + 5-10-Methenyltetrahydrofolate | cytosol | 6.3.3.2 | SL003B_RS04610 | -
rxn00686_c0: 5,6,7,8-Tetrahydrofolate:NADP+ oxidoreductase | NADP + Tetrahydrofolate <-> NADPH + H+ + Dihydrofolate | cytosol | 1.5.1.3 | SL003B_RS06150 or SL003B_RS06970 | -
rxn01602_c0: Dihydrofolate:NADP+ oxidoreductase | NADP + Dihydrofolate <-> NADPH + H+ + Folate | cytosol | 1.5.1.3 | SL003B_RS06150 or SL003B_RS06970 | -

Genes: SL003B_RS13990, SL003B_RS06615, SL003B_RS13465, SL003B_RS14080, SL003B_RS13970, SL003B_RS04610, SL003B_RS06150, SL003B_RS06970